Cardiolipin Biosynthesis CL(12:0/i-12:0/i-17:0/a-21:0) (SMP0267443)

Organism: Mus musculus
Category: Metabolite Pathway / Metabolic

Summary
Cardiolipin (CL) is an important component of the inner mitochondrial membrane where it constitutes about 20% of the total lipid composition. It is essential for the optimal function of numerous enzymes that are involved in mitochondrial energy metabolism (Wikipedia). Cardiolipin biosynthesis occurs mainly in the mitochondria, but there also exists an alternative synthesis route for CDP-diacylglycerol that takes place in the endoplasmic reticulum. This second route may supplement this pathway. All membrane-localized enzymes are coloured dark green in the image. First, dihydroxyacetone phosphate (or glycerone phosphate) from glycolysis is used by the cytosolic enzyme glycerol-3-phosphate dehydrogenase [NAD(+)] to synthesize sn-glycerol 3-phosphate. Second, the mitochondrial outer membrane enzyme glycerol-3-phosphate acyltransferase esterifies an acyl-group to the sn-1 position of sn-glycerol 3-phosphate to form 1-acyl-sn-glycerol 3-phosphate (lysophosphatidic acid or LPA). Third, the enzyme 1-acyl-sn-glycerol-3-phosphate acyltransferase converts LPA into phosphatidic acid (PA or 1,2-diacyl-sn-glycerol 3-phosphate) by esterifying an acyl-group to the sn-2 position of the glycerol backbone. PA is then transferred to the inner mitochondrial membrane to continue cardiolipin synthesis. Fourth, magnesium-dependent phosphatidate cytidylyltransferase catalyzes the conversion of PA into CDP-diacylglycerol. Fifth, CDP-diacylglycerol--glycerol-3-phosphate 3-phosphatidyltransferase synthesizes phosphatidylglycerophosphate (PGP). Sixth, phosphatidylglycerophosphatase and protein-tyrosine phosphatase dephosphorylates PGP to form phosphatidylglycerol (PG). Last, cardiolipin synthase catalyzes the synthesis of cardiolipin by transferring a phosphatidyl group from a second CDP-diacylglycerol to PG. It requires a divalent metal cation cofactor.

Reactions among these elements
1. Dihydroxyacetone phosphate + NADH => Glycerol 3-phosphate + NAD; catalyst: Glycerol-3-phosphate dehydrogenase [NAD(+)], cytoplasmic (Gpd1)
2. Lauroyl-CoA + Glycerol 3-phosphate => Coenzyme A + LysoPA(12:0/0:0); catalyst: Glycerol-3-phosphate acyltransferase (Gpam), glycerol-3-phosphate acyltransferase

Proteins
Glycerol-3-phosphate dehydrogenase [NAD(+)], cytoplasmic (Gpd1, P13707); Glycerol-3-phosphate dehydrogenase [NAD(+)], cytoplasmic (Gpd1, Q5DTS5); 1-Acyl-sn-glycerol-3-phosphate acyltransferase epsilon (Agpat5, Q9D1E8); 1-acyl-sn-glycerol-3-phosphate acyltransferase epsilon (Agpat5, Q8CGN6); Phosphatidate cytidylyltransferase 2 (Cds2, Q99L43); Phosphatidate cytidylyltransferase 2 (Cds2, Q6NSU1); CDP-diacylglycerol--glycerol-3-phosphate 3-phosphatidyltransferase, mitochondrial (Pgs1, Q8BHF7); CDP-diacylglycerol--glycerol-3-phosphate 3-phosphatidyltransferase, mitochondrial (Pgs1, Q8R4R7); Phosphatidylglycerophosphatase and protein-tyrosine phosphatase 1 (Ptpmt1, Q66GT5); Phosphatidylglycerophosphatase and protein-tyrosine phosphatase 1 (Ptpmt1, Q9D622); Glycerol-3-phosphate acyltransferase; Cardiolipin synthase

Genes in the diagram
Gpam, Crls1

Metabolites
CDP-DG(i-17:0/a-21:0); Coenzyme A; Cytidine monophosphate; Cytidine triphosphate; Dihydroxyacetone phosphate; Glycerol 3-phosphate; Hydrogen Ion; Isododecanoyl-CoA; Lauroyl-CoA; LysoPA(12:0/0:0); NAD; NADH; PG(16:0/16:0); Phosphate; Pyrophosphate; Water

References
PMID 3027100, PMID 3755721, PMID 3015943, PMID 1721057, PMID 16682971, PMID 16141072